AGORA2 Escherichia coli N1: Tetrahydrobiopterin metabolism
Organism: Escherichia coli N1
3 reactions and 2 genes.

reaction | equation | compartment | EC | gene rule | PMID
DHPR: 6, 7-Dihydropteridine Reductase | 6,7-dihydrobiopterin + H+ + NADH -> NAD+ + 5,6,7,8-tetrahydrobiopterin | cytosol | 1.5.1.34 | ECN1_RS19605 | -
GTPCI: GTP Cyclohydrolase I | GTP + H2O -> 7,8-dihydroneopterin 3-triphosphate(4-) + Formate + H+ | cytosol | 3.5.4.16 | 1005567.3.2295_1.peg | -
r0398: NADPH:6, 7-Dihydropteridine Oxidoreductase Ec:1.5.1.34 | 6,7-dihydrobiopterin + H+ + NADPH -> NADP+ + 5,6,7,8-tetrahydrobiopterin | cytosol | - | ECN1_RS19605 | -

Genes: ECN1_RS19605, 1005567.3.2295_1.peg